Fatty acid activation (cytosolic) in Homo sapiens
Subsystem of blankName (saracardoso/Metabolic_Models), a genome-scale metabolic model of Homo sapiens. It holds 67 reactions and 17 genes.

reaction | equation | compartment | EC | gene rule | PMID
MAR00156 | AMP + butyryl-CoA + PPi <-> ATP + butyrate + CoA | cytosol | 6.2.1.2 | ACSM3 or ACSM2B or ACSM1 or ACSM5 or ACSM2A or ACSM4 | -
MAR00165 | AMP + pentanoyl-CoA + PPi <-> ATP + CoA + valeric acid | cytosol | 6.2.1.2 | ACSM3 or ACSM2B or ACSM1 or ACSM5 or ACSM2A or ACSM4 | -
MAR00168 | AMP + hexanoyl-CoA + PPi <-> ATP + CoA + hexanoic acid | cytosol | 6.2.1.2 | ACSM3 or ACSM2B or ACSM1 or ACSM5 or ACSM2A or ACSM4 | -
MAR00171 | AMP + heptanoyl-CoA + PPi -> ATP + CoA + heptylic acid | cytosol | 6.2.1.2 | ACSM3 or ACSM2B or ACSM1 or ACSM5 or ACSM2A or ACSM4 | - Closed in the default model.
MAR00174 | AMP + octanoyl-CoA + PPi <-> ATP + CoA + octanoic acid | cytosol | 6.2.1.2 | ACSM3 or ACSM2B or ACSM1 or ACSM5 or ACSM2A or ACSM4 | -
MAR00177 | AMP + nonanoyl-CoA + PPi -> ATP + CoA + nonanoic acid | cytosol | 6.2.1.2 | ACSM3 or ACSM2B or ACSM1 or ACSM5 or ACSM2A or ACSM4 | - Closed in the default model.
MAR00180 | AMP + decanoyl-CoA + PPi <-> ATP + CoA + decanoic acid | cytosol | 6.2.1.2 | ACSM3 or ACSM2B or ACSM1 or ACSM5 or ACSM2A or ACSM4 | -
MAR00184 | AMP + PPi + undecanoyl-CoA -> ATP + CoA + undecylic acid | cytosol | 6.2.1.2 | ACSM3 or ACSM2B or ACSM1 or ACSM5 or ACSM2A or ACSM4 | - Closed in the default model.
MAR00188 | AMP + lauroyl-CoA + PPi <-> ATP + CoA + lauric acid | cytosol | 6.2.1.3 | ACSL4 or ACSBG1 or ACSL3 or ACSBG2 or SLC27A2 or ACSL1 or ACSL6 or ACSL5 or MEIKIN | -
MAR00192 | AMP + PPi + tridecanoyl-CoA <-> ATP + CoA + tridecylic acid | cytosol | 6.2.1.3 | ACSL4 or ACSBG1 or ACSL3 or ACSBG2 or SLC27A2 or ACSL1 or ACSL6 or ACSL5 or MEIKIN | -
MAR00196 | AMP + myristoyl-CoA + PPi -> ATP + CoA + myristic acid | cytosol | 6.2.1.3 | ACSL4 or ACSBG1 or ACSL3 or ACSBG2 or SLC27A2 or ACSL1 or ACSL6 or ACSL5 or MEIKIN | - Closed in the default model.
MAR00200 | (9E)-tetradecenoic acid + ATP + CoA -> (9E)-tetradecenoyl-CoA + AMP + PPi | cytosol | 6.2.1.3 | ACSL4 or ACSBG1 or ACSL3 or ACSBG2 or SLC27A2 or ACSL1 or ACSL6 or ACSL5 or MEIKIN | - Closed in the default model.
MAR00204 | (7Z)-tetradecenoic acid + ATP + CoA -> (7Z)-tetradecenoyl-CoA + AMP + PPi | cytosol | 6.2.1.3 | ACSL4 or ACSBG1 or ACSL3 or ACSBG2 or SLC27A2 or ACSL1 or ACSL6 or ACSL5 or MEIKIN | - Closed in the default model.
MAR00209 | 5-tetradecenoyl-CoA + AMP + PPi <-> ATP + CoA + physeteric acid | cytosol | 6.2.1.3 | ACSL4 or ACSBG1 or ACSL3 or ACSBG2 or SLC27A2 or ACSL1 or ACSL6 or ACSL5 or MEIKIN | -
MAR00213 | AMP + pentadecanoyl-CoA + PPi <-> ATP + CoA + pentadecylic acid | cytosol | 6.2.1.3 | ACSL4 or ACSBG1 or ACSL3 or ACSBG2 or SLC27A2 or ACSL1 or ACSL6 or ACSL5 or MEIKIN | -
MAR00217 | AMP + palmitoyl-CoA + PPi <-> ATP + CoA + palmitate | cytosol | 6.2.1.3 | ACSL4 or ACSBG1 or ACSL3 or ACSBG2 or SLC27A2 or ACSL1 or ACSL6 or ACSL5 or MEIKIN | 8584017, 10548543, 17379924, 17681178, 10548543
MAR00226 | AMP + palmitoleoyl-CoA + PPi <-> ATP + CoA + palmitolate | cytosol | 6.2.1.3 | ACSL4 or ACSBG1 or ACSL3 or ACSBG2 or SLC27A2 or ACSL1 or ACSL6 or ACSL5 or MEIKIN | 8584017, 9784915, 10479480
MAR00233 | 7-hexadecenoyl-CoA + AMP + PPi -> 7-palmitoleic acid + ATP + CoA | cytosol | 6.2.1.3 | ACSL4 or ACSBG1 or ACSL3 or ACSBG2 or SLC27A2 or ACSL1 or ACSL6 or ACSL5 or MEIKIN | - Closed in the default model.
MAR00237 | AMP + heptadecanoyl-CoA + PPi <-> ATP + CoA + margaric acid | cytosol | 6.2.1.3 | ACSL4 or ACSBG1 or ACSL3 or ACSBG2 or SLC27A2 or ACSL1 or ACSL6 or ACSL5 or MEIKIN | -
MAR00241 | (10Z)-heptadecenoic acid + ATP + CoA <-> (10Z)-heptadecenoyl-CoA + AMP + PPi | cytosol | 6.2.1.3 | ACSL4 or ACSBG1 or ACSL3 or ACSBG2 or SLC27A2 or ACSL1 or ACSL6 or ACSL5 or MEIKIN | -
MAR00245 | 9-heptadecenoyl-CoA + AMP + PPi -> 9-heptadecylenic acid + ATP + CoA | cytosol | 6.2.1.3 | ACSL4 or ACSBG1 or ACSL3 or ACSBG2 or SLC27A2 or ACSL1 or ACSL6 or ACSL5 or MEIKIN | - Closed in the default model.
MAR00249 | AMP + PPi + stearoyl-CoA <-> ATP + CoA + stearate | cytosol | 6.2.1.3 | ACSL4 or ACSBG1 or ACOT2 or ACSL3 or ACSBG2 or SLC27A2 or ACSL1 or ACSL6 or ACOT4 or ACSL5 or MEIKIN | 8584017
MAR00255 | (13Z)-octadecenoic acid + ATP + CoA -> (13Z)-octadecenoyl-CoA + AMP + PPi | cytosol | 6.2.1.3 | ACSL4 or ACSBG1 or ACSL3 or ACSBG2 or SLC27A2 or ACSL1 or ACSL6 or ACSL5 or MEIKIN | - Closed in the default model.
MAR00271 | (13Z)-octadecenoyl-CoA + AMP + PPi -> (7Z)-octadecenoic acid + ATP + CoA | cytosol | 6.2.1.3 | ACSL4 or ACSBG1 or ACSL3 or ACSBG2 or SLC27A2 or ACSL1 or ACSL6 or ACSL5 or MEIKIN | - Closed in the default model.
MAR00259 | AMP + cis-vaccenoyl-CoA + PPi -> ATP + cis-vaccenic acid + CoA | cytosol | 6.2.1.3 | ACSL4 or ACSBG1 or ACSL3 or ACSBG2 or SLC27A2 or ACSL1 or ACSL6 or ACSL5 or MEIKIN | - Closed in the default model.
MAR00263 | ATP + CoA + oleate -> AMP + oleoyl-CoA + PPi | cytosol | 6.2.1.3 | ACSL4 or ACSBG1 or ACSL3 or ACSBG2 or SLC27A2 or ACSL1 or ACSL6 or ACSL5 or MEIKIN | 8584017 Closed in the default model.
MAR00267 | (9E)-octadecenoyl-CoA + AMP + PPi <-> ATP + CoA + elaidate | cytosol | 6.2.1.3 | ACSL4 or ACSBG1 or ACSL3 or ACSBG2 or SLC27A2 or ACSL1 or ACSL6 or ACSL5 or MEIKIN | -
MAR00275 | (6Z,9Z)-octadecadienoic acid + ATP + CoA -> (6Z,9Z)-octadecadienoyl-CoA + AMP + PPi | cytosol | 6.2.1.3 | ACSL4 or ACSBG1 or ACSL3 or ACSBG2 or SLC27A2 or ACSL1 or ACSL6 or ACSL5 or MEIKIN | - Closed in the default model.
MAR00279 | AMP + nonadecanoyl-CoA + PPi <-> ATP + CoA + nonadecylic acid | cytosol | 6.2.1.3 | ACSL4 or ACSBG1 or ACSL3 or ACSBG2 or SLC27A2 or ACSL1 or ACSL6 or ACSL5 or MEIKIN | -
MAR00283 | AMP + eicosanoyl-CoA + PPi <-> ATP + CoA + eicosanoate | cytosol | 6.2.1.3 | ACSL4 or ACSBG1 or ACSL3 or ACSBG2 or SLC27A2 or ACSL1 or ACSL6 or ACSL5 or MEIKIN | -
MAR00289 | (13Z)-eicosenoic acid + ATP + CoA <-> (13Z)-eicosenoyl-CoA + AMP + PPi | cytosol | 6.2.1.3 | ACSL4 or ACSBG1 or ACSL3 or ACSBG2 or SLC27A2 or ACSL1 or ACSL6 or ACSL5 or MEIKIN | -
MAR00293 | (11Z)-eicosenoyl-CoA + AMP + PPi <-> ATP + cis-gondoic acid + CoA | cytosol | 6.2.1.3 | ACSL4 or ACSBG1 or ACSL3 or ACSBG2 or SLC27A2 or ACSL1 or ACSL6 or ACSL5 or MEIKIN | -
MAR00297 | 9-eicosenoic acid + ATP + CoA <-> 9-eicosenoyl-CoA + AMP + PPi | cytosol | 6.2.1.3 | ACSL4 or ACSBG1 or ACSL3 or ACSBG2 or SLC27A2 or ACSL1 or ACSL6 or ACSL5 or MEIKIN | -
MAR00301 | (8Z,11Z)-eicosadienoyl-CoA + AMP + PPi -> 8,11-eicosadienoic acid + ATP + CoA | cytosol | 6.2.1.3 | ACSL4 or ACSBG1 or ACSL3 or ACSBG2 or SLC27A2 or ACSL1 or ACSL6 or ACSL5 or MEIKIN | - Closed in the default model.
MAR00305 | (5Z,8Z,11Z)-eicosatrienoyl-CoA + AMP + PPi <-> ATP + CoA + mead acid | cytosol | 6.2.1.3 | ACSL4 or ACSBG1 or ACSL3 or ACSBG2 or SLC27A2 or ACSL1 or ACSL6 or ACSL5 or MEIKIN | -
MAR00309 | AMP + heneicosanoyl-CoA + PPi <-> ATP + CoA + henicosanoic acid | cytosol | 6.2.1.3 | ACSL4 or ACSBG1 or ACSL3 or ACSBG2 or SLC27A2 or ACSL1 or ACSL6 or ACSL5 or MEIKIN | -
MAR00313 | AMP + docosanoyl-CoA + PPi <-> ATP + behenic acid + CoA | cytosol | 6.2.1.3 | ACSL4 or ACSBG1 or ACSL3 or ACSBG2 or SLC27A2 or ACSL1 or ACSL6 or ACSL5 or MEIKIN | -
MAR00319 | (13Z)-docosenoyl-CoA + AMP + PPi <-> ATP + cis-erucic acid + CoA | cytosol | 6.2.1.3 | ACSL4 or ACSBG1 or ACSL3 or ACSBG2 or SLC27A2 or ACSL1 or ACSL6 or ACSL5 or MEIKIN | -
MAR00323 | (11Z)-docosenoyl-CoA + AMP + PPi <-> ATP + cis-cetoleic acid + CoA | cytosol | 6.2.1.3 | ACSL4 or ACSBG1 or ACSL3 or ACSBG2 or SLC27A2 or ACSL1 or ACSL6 or ACSL5 or MEIKIN | -
MAR00327 | AMP + PPi + tricosanoyl-CoA <-> ATP + CoA + tricosanoic acid | cytosol | 6.2.1.3 | ACSL4 or ACSBG1 or ACSL3 or ACSBG2 or SLC27A2 or ACSL1 or ACSL6 or ACSL5 or MEIKIN | -
MAR00331 | AMP + PPi + tetracosanoyl-CoA -> ATP + CoA + lignocerate | cytosol | 6.2.1.3 | ACSL4 or ACSBG1 or ACSL3 or ACSBG2 or SLC27A2 or ACSL1 or ACSL6 or ACSL5 or MEIKIN | - Closed in the default model.
MAR00337 | (15Z)-tetracosenoyl-CoA + AMP + PPi <-> ATP + CoA + nervonic acid | cytosol | 6.2.1.3 | ACSL4 or ACSBG1 or ACSL3 or ACSBG2 or SLC27A2 or ACSL1 or ACSL6 or ACSL5 or MEIKIN | -
MAR00341 | AMP + hexacosanoyl-CoA + PPi <-> ATP + cerotic acid + CoA | cytosol | 6.2.1.3 | ACSL4 or ACSBG1 or ACSL3 or ACSBG2 or SLC27A2 or ACSL1 or ACSL6 or ACSL5 or MEIKIN | -
MAR00345 | AMP + hexacosenoyl-CoA + PPi <-> ATP + CoA + ximenic acid | cytosol | 6.2.1.3 | ACSL4 or ACSBG1 or ACSL3 or ACSBG2 or SLC27A2 or ACSL1 or ACSL6 or ACSL5 or MEIKIN | -
MAR00349 | AMP + linolenoyl-CoA + PPi <-> ATP + CoA + linolenate | cytosol | 6.2.1.3 | ACSL4 or ACSBG1 or ACSL3 or ACSBG2 or SLC27A2 or ACSL1 or ACSL6 or ACSL5 or MEIKIN | -
MAR00353 | (6Z,9Z,12Z,15Z)-octadecatetraenoyl-CoA + AMP + PPi <-> ATP + CoA + stearidonic acid | cytosol | 6.2.1.3 | ACSL4 or ACSBG1 or ACSL3 or ACSBG2 or SLC27A2 or ACSL1 or ACSL6 or ACSL5 or MEIKIN | -
MAR00357 | (8Z,11Z,14Z,17Z)-eicosatetraenoyl-CoA + AMP + PPi <-> ATP + CoA + omega-3-arachidonic acid | cytosol | 6.2.1.3 | ACSL4 or ACSBG1 or ACSL3 or ACSBG2 or SLC27A2 or ACSL1 or ACSL6 or ACSL5 or MEIKIN | -
MAR00361 | (5Z,8Z,11Z,14Z,17Z)-eicosapentaenoyl-CoA + AMP + PPi <-> ATP + CoA + EPA | cytosol | 6.2.1.3 | ACSL4 or ACSBG1 or ACSL3 or ACSBG2 or SLC27A2 or ACSL1 or ACSL6 or ACSL5 or MEIKIN | 10479480, 9784915, 10479480, 9784915
MAR00365 | (7Z,10Z,13Z,16Z,19Z)-docosapentaenoyl-CoA + AMP + PPi <-> ATP + CoA + DPA | cytosol | 6.2.1.3 | ACSL4 or ACSBG1 or ACSL3 or ACSBG2 or SLC27A2 or ACSL1 or ACSL6 or ACSL5 or MEIKIN | -
MAR00369 | (9Z,12Z,15Z,18Z,21Z)-TPA + ATP + CoA <-> (9Z,12Z,15Z,18Z,21Z)-tetracosapentaenoyl-CoA + AMP + PPi | cytosol | 6.2.1.3 | ACSL4 or ACSBG1 or ACSL3 or ACSBG2 or SLC27A2 or ACSL1 or ACSL6 or ACSL5 or MEIKIN | -
MAR00373 | (6Z,9Z,12Z,15Z,18Z,21Z)-THA + ATP + CoA <-> (6Z,9Z,12Z,15Z,18Z,21Z)-tetracosahexaenoyl-CoA + AMP + PPi | cytosol | 6.2.1.3 | ACSL4 or ACSBG1 or ACSL3 or ACSBG2 or SLC27A2 or ACSL1 or ACSL6 or ACSL5 or MEIKIN | 9784915, 9784915
MAR00377 | (4Z,7Z,10Z,13Z,16Z,19Z)-docosahexaenoyl-CoA + AMP + PPi <-> ATP + CoA + DHA | cytosol | 6.2.1.3 | ACSL4 or ACSBG1 or ACSL3 or ACSBG2 or SLC27A2 or ACSL1 or ACSL6 or ACSL5 or MEIKIN | -
MAR00381 | (11Z,14Z,17Z)-eicosatrienoic acid + ATP + CoA <-> (11Z,14Z,17Z)-eicosatrienoyl-CoA + AMP + PPi | cytosol | 6.2.1.3 | ACSL4 or ACSBG1 or ACSL3 or ACSBG2 or SLC27A2 or ACSL1 or ACSL6 or ACSL5 or MEIKIN | -
MAR00385 | 13,16,19-docosatrienoic acid + ATP + CoA <-> 13,16,19-docosatrienoyl-CoA + AMP + PPi | cytosol | 6.2.1.3 | ACSL4 or ACSBG1 or ACSL3 or ACSBG2 or SLC27A2 or ACSL1 or ACSL6 or ACSL5 or MEIKIN | -
MAR00389 | 10,13,16,19-docosatetraenoic acid + ATP + CoA <-> 10,13,16,19-docosatetraenoyl-CoA + AMP + PPi | cytosol | 6.2.1.3 | ACSL4 or ACSBG1 or ACSL3 or ACSBG2 or SLC27A2 or ACSL1 or ACSL6 or ACSL5 or MEIKIN | -
MAR00393 | 12,15,18,21-tetracosatetraenoic acid + ATP + CoA -> 12,15,18,21-tetracosatetraenoyl-CoA + AMP + PPi | cytosol | 6.2.1.3 | ACSL4 or ACSBG1 or ACSL3 or ACSBG2 or SLC27A2 or ACSL1 or ACSL6 or ACSL5 or MEIKIN | - Closed in the default model.
MAR00397 | AMP + linoleoyl-CoA + PPi -> ATP + CoA + linoleate | cytosol | 6.2.1.3 | ACSL4 or ACSBG1 or ACSL3 or ACSBG2 or SLC27A2 or ACSL1 or ACSL6 or ACSL5 or MEIKIN | 8584017 Closed in the default model.
MAR00401 | AMP + gamma-linolenoyl-CoA + PPi <-> ATP + CoA + gamma-linolenate | cytosol | 6.2.1.3 | ACSL4 or ACSBG1 or ACSL3 or ACSBG2 or SLC27A2 or ACSL1 or ACSL6 or ACSL5 or MEIKIN | 8584017
MAR00405 | AMP + dihomo-gamma-linolenoyl-CoA + PPi <-> ATP + CoA + dihomo-gamma-linolenate | cytosol | 6.2.1.3 | ACSL4 or ACSBG1 or ACSL3 or ACSBG2 or SLC27A2 or ACSL1 or ACSL6 or ACSL5 or MEIKIN | -
MAR00409 | AMP + arachidonyl-CoA + PPi -> arachidonate + ATP + CoA | cytosol | 6.2.1.3 | ACSL4 or ACSBG1 or ACSL3 or ACSBG2 or SLC27A2 or ACSL1 or ACSL6 or ACSL5 or MEIKIN | 8584017, 12525535, 11889465 Closed in the default model.
MAR00413 | (7Z,10Z,13Z,16Z)-docosatetraenoyl-CoA + AMP + PPi <-> adrenic acid + ATP + CoA | cytosol | 6.2.1.3 | ACSL4 or ACSBG1 or ACSL3 or ACSBG2 or SLC27A2 or ACSL1 or ACSL6 or ACSL5 or MEIKIN | -
MAR00417 | (9Z,12Z,15Z,18Z)-TTA + ATP + CoA <-> (9Z,12Z,15Z,18Z)-tetracosatetraenoyl-CoA + AMP + PPi | cytosol | 6.2.1.3 | ACSL4 or ACSBG1 or ACSL3 or ACSBG2 or SLC27A2 or ACSL1 or ACSL6 or ACSL5 or MEIKIN | -
MAR00421 | (6Z,9Z,12Z,15Z,18Z)-TPA + ATP + CoA <-> (6Z,9Z,12Z,15Z,18Z)-tetracosapentaenoyl-CoA + AMP + PPi | cytosol | 6.2.1.3 | ACSL4 or ACSBG1 or ACSL3 or ACSBG2 or SLC27A2 or ACSL1 or ACSL6 or ACSL5 or MEIKIN | 10479480, 9784915, 10479480, 9784915
MAR00425 | (4Z,7Z,10Z,13Z,16Z)-DPA + ATP + CoA -> (4Z,7Z,10Z,13Z,16Z)-docosapentaenoyl-CoA + AMP + PPi | cytosol | 6.2.1.3 | ACSL4 or ACSBG1 or ACSL3 or ACSBG2 or SLC27A2 or ACSL1 or ACSL6 or ACSL5 or MEIKIN | - Closed in the default model.
MAR00429 | (11Z,14Z)-eicosadienoic acid + ATP + CoA <-> (11Z,14Z)-eicosadienoyl-CoA + AMP + PPi | cytosol | 6.2.1.3 | ACSL4 or ACSBG1 or ACSL3 or ACSBG2 or SLC27A2 or ACSL1 or ACSL6 or ACSL5 or MEIKIN | -
MAR00433 | (13Z,16Z)-docosadienoic acid + ATP + CoA -> (13Z,16Z)-docosadienoyl-CoA + AMP + PPi | cytosol | 6.2.1.3 | ACSL4 or ACSBG1 or ACSL3 or ACSBG2 or SLC27A2 or ACSL1 or ACSL6 or ACSL5 or MEIKIN | - Closed in the default model.
MAR00437 | 10,13,16-docosatrienoyl-CoA + AMP + PPi -> 10,13,16-docosatriynoic acid + ATP + CoA | cytosol | 6.2.1.3 | ACSL4 or ACSBG1 or ACSL3 or ACSBG2 or SLC27A2 or ACSL1 or ACSL6 or ACSL5 or MEIKIN | - Closed in the default model.

Genes: ACSM3, ACSM2B, ACSM1, ACSM5, ACSM2A, ACSM4, ACSL4, ACSBG1, ACSL3, ACSBG2, SLC27A2, ACSL1, ACSL6, ACSL5, MEIKIN, ACOT2, ACOT4